Exchange and demand reactions in Lentilactobacillus parabuchneri
Subsystem of Lactobacillus parabuchneri strain FAM23164 (Tjmoutinho/Lactobacillus), a genome-scale metabolic model of Lentilactobacillus parabuchneri. It holds 98 reactions.

Boundary reactions, extracellular, both ways: H+; L-methionine R-oxide; Pb; Glycine; L-alanylglycine; ala-L-Thr-L; ala-L-glu-L; Salicin; Cd2+; GLUM; D-Fructose; Glycerol-3-phosphate; H2O; L-Glutamate; Na+; Cu2+; L-Arabinose; D-Mannitol; Cys-Gly; GLCN; NH3; L-Arginine; Ornithine; Maltose; Glycerol; Gly-Met; Phosphate; L-Methionine; Zn2+; ala-L-asp-L; D-Glucose; Sucrose; Dulcose; 2-keto-3-deoxygluconate; Gly-Phe; D-Serine; L-Serine; Xylose; D-Methionine; N-Acetyl-D-glucosamine; Butyro-betaine; Gly-Cys; Ursin; XAN; Gly-Gln; Allantoin; Riboflavin; Sorbitol; D-Alanine; Galactose; Cytosine; Mg; D-Mannose; Thiamin; L-Lysine; BET; Gly-Tyr; fe3; Mn2+; Co2+; ARSENOBETAINE; L-Methionine S-oxide; 2-Oxoglutarate; Hg2+; Ala-Leu; gly-asp-L; TRHL; HYXN; crotonobetaine; gly-pro-L; Gly-Leu; BIOT; O2; gly-glu-L; Ala-Gln; Uracil; L-Glutamine; met-L-ala-L; gly-asn-L; K+; LACT; Ala-His; CO2; Nicotinamide ribonucleotide; L-Isoleucine; Folate; Menaquinone 7; Spermidine; Heme; 4-Hydroxybenzoate; PAN; dGTP; L-Valine; ocdca; Ca2+; Sulfate; Cl-.

Boundary reactions, cytosol, both ways: Biomass.